Tryptophan metabolism in an organism or community that the file does not name
Subsystem of 1496.17442.PATRIC.KEGGprot.bhi (csbl/cdifficile_diet_interactions), a genome-scale metabolic model of an organism or community that the file does not name. It holds 10 reactions and 11 genes.
The model file names no subsystems; reactions are grouped by the subsystem or pathway that their identifiers have in BiGG, VMH, KEGG or MetaCyc, so a group may be only a fragment of its pathway.
Gene identifiers with a prefix, such as lrs:PX52LOC_04805, appear to be sequence matches in KEGG and can belong to other species.

1. 3-Indoleacetonitrile aminohydrolase (rxn38356_c), EC 3.5.5.1
   3-Indoleacetonitrile + 2 H2O ⇌ Indoleacetate + NH3  (cytosol)
   Genes: lrs:PX52LOC_04805 or cdf:CD630_28420

2. Indole-3-acetaldehyde:NAD+ oxidoreductase (rxn31901_c), EC 1.2.1.3
   Indoleacetaldehyde + H2O + NAD ⇌ NADH + 2 H+ + Indoleacetate  (cytosol)
   Genes: cdc:CD196_2070

3. Hydorogen-peroxide:hydrogen-peroxide oxidoreductase (rxn11962_c), EC 1.11.1.21, 1.11.1.6
   2 3-Hydroxyanthranilate + 4 O2 → 2 O2- + Cinnavalininate + 2 H2O2 + 2 H+  (cytosol)
   Genes: rsa:RSal33209_0845

4. Acetyl-CoA:aralkylamine N-acetyltransferase (rxn02084_c), EC 2.3.1.87
   Serotonin + Acetyl-CoA → N-Acetylserotonin + CoA + H+  (cytosol)
   Genes: pprf:DPRO_3122

5. 2-Aminomuconate Aminohydrolase (rxn02743_c), EC 3.5.99.5
   o-Aminomuconate + H2O → 4-Oxalocrotonate + NH3  (cytosol)
   Genes: sufl:FIL70_14010 or mau:Micau_4936

6. Indole Acetamide Hydrolase (rxn38702_c), EC 3.5.1.4
   Indole-3-acetamide + H2O → NH3 + Indoleacetate  (cytosol)
   Genes: fbt:D770_25305 or vei:Veis_0353 or lagg:B0E33_10030

7. Arylformamidase (rxn34212_c), EC 3.5.1.9
   N-Formylkynurenine + H2O ⇌ L-Kynurenine + Formate + H+  (cytosol)
   Genes: pdc:CDIF630_02175

8. Aryl-formylamine amidohydrolase (rxn03362_c), EC 3.5.1.9
   5-Hydroxy-N-formylkynurenine + H2O ⇌ 5-Hydroxykynurenine + Formate + H+  (cytosol)
   Genes: pdc:CDIF630_02175

9. N-Formylanthranilate amidohydrolase (rxn00729_c), EC 3.5.1.9
   Formylanthranilate + H2O ⇌ Formate + H+ + Anthranilate  (cytosol)
   Genes: pdc:CDIF630_02175

10. 5-Hydroxyindoleacetaldehyde:NAD+ oxidoreductase (rxn33432_c), EC 1.2.1.3
   5-Hydroxyindoleacetaldehyde + H2O + NAD ⇌ 5-Hydroxyindoleacetate + NADH + 2 H+  (cytosol)
   Genes: cdc:CD196_2070

Genes: lrs:PX52LOC_04805, cdf:CD630_28420, rsa:RSal33209_0845, pprf:DPRO_3122, sufl:FIL70_14010, mau:Micau_4936, fbt:D770_25305, vei:Veis_0353, lagg:B0E33_10030, pdc:CDIF630_02175, cdc:CD196_2070